160490.10 (emmamglass/Bacterial_Pathogens_GENRE_Database): Pyruvate metabolism
Organism: Streptococcus pyogenes M1 GAS
10 reactions and 19 genes.
The model file names no subsystems; reactions are grouped by the subsystem or pathway that their identifiers have in BiGG, VMH, KEGG or MetaCyc, so a group may be only a fragment of its pathway.
Identifiers like spy:SPy_0352 are KEGG genes, often of other species, which seem to stand in for this genome's matching genes.

1. Acylphosphatase, EC 3.6.1.7
   Acetylphosphate + H2O => Phosphate + Acetate + H+  (cytosol)
   Genes: spy:SPy_0352

2. 'malic' enzyme, EC 1.1.1.38, 1.1.1.39
   L-Malate + NAD <=> NADH + CO2 + Pyruvate  (cytosol)
   Genes: spy:SPy_1110

3. Pyruvate Formate Lyase, EC 2.3.1.54
   CoA + Pyruvate <=> Formate + Acetyl-CoA  (cytosol)
   Genes: spy:SPy_1849 or spy:SPy_2049

4. D-Lactate Dehydrogenase, EC 1.1.1.28
   D-Lactate + NAD <=> NADH + Pyruvate + H+  (cytosol)
   Genes: spy:SPy_1170

5. Ppdk, EC 2.7.9.1
   ATP + Phosphate + Pyruvate => PPi + AMP + Phosphoenolpyruvate + 2 H+  (cytosol)
   Genes: sda:GGS_1655

6. NTP:pyruvate O2-phosphotransferase, EC 2.7.1.40
   NTP + Pyruvate <=> NDP + Phosphoenolpyruvate + H+  (cytosol)
   Genes: spy:SPy_1282

7. Phosphoenolpyruvate Carboxylase, EC 4.1.1.31
   H2O + CO2 + Phosphoenolpyruvate <=> Phosphate + Oxaloacetate + H+  (cytosol)
   Genes: spz:M5005_Spy0505

8. Oxaloacetate Carboxy-Lyase (Pyruvate-Forming), EC 1.1.1.38, 1.1.1.40, 4.1.1.112
   Oxaloacetate + H+ => CO2 + Pyruvate  (cytosol)
   Genes: mej:Q7A_2131 or spy:SPy_1175 or aio:EXH44_03520 or spy:SPy_1191 or spy:SPy_1174

9. Glyoxalase Ii, EC 3.1.2.6
   (R)-S-Lactoylglutathione + H2O <=> GSH + H+ + D-Lactate  (cytosol)
   Genes: vpn:A21D_03240 or spz:M5005_Spy0533 or ccb:Clocel_2069 or phx:KGNDJEFE_00345

10. (R)-S-Lactoylglutathione methylglyoxal-lyase (isomerizing), EC 4.4.1.5
   (R)-S-Lactoylglutathione <=> 2-Oxopropanal + GSH  (cytosol)
   Genes: aua:M673_00865 or spy:SPy_0511

Genes: spy:SPy_1849, spy:SPy_2049, mej:Q7A_2131, spy:SPy_1175, aio:EXH44_03520, spy:SPy_1191, spy:SPy_1174, spy:SPy_0352, spy:SPy_1110, spy:SPy_1170, sda:GGS_1655, vpn:A21D_03240, spz:M5005_Spy0533, ccb:Clocel_2069, phx:KGNDJEFE_00345, aua:M673_00865, spy:SPy_0511, spy:SPy_1282, spz:M5005_Spy0505